One subsystem of AGORA2 Escherichia coli KTE35, a genome-scale metabolic model of Escherichia coli KTE35, version 2.01: 8 reactions and 16 genes.

1. N-acetylglutamate synthase, EC 2.3.1.1
   Acetyl-CoA + L-glutamate => N-acetyl-L-glutamate(2-) + Coenzyme A + proton  (cytosol)
   Genes: 1169320.3.3577_1.peg

2. Acetylornithine deacetylase, reversible, EC 3.5.1.14, 3.5.1.16
   N(2)-acetyl-L-ornithine + Water <=> Acetate + Ornithine  (cytosol)
   Genes: 1169320.3.1464.peg or 1169320.3.1945_10.peg or 1169320.3.3417.peg or 1169320.3.4234.peg

3. Glycine Amidinotransferase, Cytosolic, EC 2.1.4.1
   L-arginine + Glycine <=> guanidinoacetic acid + Ornithine  (cytosol)
   Genes: WC3_RS07800 or WC3_RS21355 or WC3_RS00305 or WC3_RS09135

4. ornithine carbamoyltransferase, EC 2.1.3.3
   Carbamoyl phosphate + Ornithine <=> L-citrulline + proton + hydrogenphosphate  (cytosol)
   Genes: 1169320.3.300_21.peg

5. Ornithine Decarboxylase, EC 4.1.1.17
   proton + Ornithine => Carbon dioxide + Putrescine  (cytosol)
   Genes: (WP_016231169.1 or WC3_RS05435) or (WC3_RS06105 or WP_001120711.1)

6. Spermidine Synthase, EC 2.5.1.16
   S-Adenosylmethioninamine + Putrescine => 5-Methylthioadenosine + proton + Spermidine  (cytosol)
   Genes: WC3_RS20820

7. N-acetyl-g-glutamyl-phosphate reductase, EC 1.2.1.38
   2-acetamido-5-oxopentanoate + Nicotinamide adenine dinucleotide phosphate + hydrogenphosphate <=> N-acetyl-L-gamma-glutamyl phosphate(3-) + proton + Nicotinamide adenine dinucleotide phosphate - reduced  (cytosol)
   Genes: 1169320.3.4919.peg

8. L-Glutamate 5-Semialdehyde Dehydratase (Spontaneous)
   L-Glutamate 5-semialdehyde => 1-Pyrroline-5-carboxylate + Water + proton  (cytosol)

Genes: 1169320.3.3577_1.peg, 1169320.3.1464.peg, 1169320.3.1945_10.peg, 1169320.3.3417.peg, 1169320.3.4234.peg, 1169320.3.4919.peg, WC3_RS07800, WC3_RS21355, WC3_RS00305, WC3_RS09135, 1169320.3.300_21.peg, WP_016231169.1, WC3_RS05435, WC3_RS06105, WP_001120711.1, WC3_RS20820

Subsystem: Urea cycle